592978.41 (emmamglass/ProbioticsAndWomensHealth): Butanoate metabolism
Organism: Mediterraneibacter faecis
3 reactions and 2 genes.
The model file names no subsystems; reactions are grouped by the subsystem or pathway that their identifiers have in BiGG, VMH, KEGG or MetaCyc, so a group may be only a fragment of its pathway.
The model names genes by KEGG entries, such as cbb:CLD_3130. These are probably homologs, not this organism's own genes.

1. rxn02527 (rxn02527_c), EC 1.1.1.-
   Butanal + NADH + H+ <-> n-Butanol + NAD  (cytosol)
   Genes: cbb:CLD_3130

2. ENZRXN-201-RXN (rxn19673_c), EC 1.1.1.-
   NADPH + H+ + Butanal <-> NADP + n-Butanol  (cytosol)
   Genes: cbb:CLD_3130

3. butanal dehydrogenase (rxn34627_c), EC 1.2.1.10, 1.2.1.57, 1.2.1.87
   NAD + CoA + Butanal <-> NADH + H+ + Butyryl-CoA  (cytosol)
   Genes: rto:RTO_09610

Genes: cbb:CLD_3130, rto:RTO_09610